Organism: Escherichia coli (strain B / REL606)
Category: Metabolite Pathway / Metabolic
Propagated by homology from SMP0652505

## Description
The metabolism of 1-Acyl-sn-glycero-3-phosphoethanolamine compounds represents a tightly coordinated sequence of biosynthetic and degradative processes that connect lipid metabolism with central carbon pathways such as glycolysis. The pathway typically begins with the formation of glycerol 3-phosphate, generated through the NADPH-dependent reduction of dihydroxyacetone phosphate (DHAP) by glycerol-3-phosphate dehydrogenase, linking the lipid pathway to glycolytic intermediates. This glycerol 3-phosphate then serves as a foundational scaffold for phospholipid biosynthesis. In the first acylation step, glycerol-3-phosphate acyltransferase transfers an acyl group from a corresponding acyl-CoA (such as lauroyl-, myristoyl-, or palmitoyl-CoA) to the sn-1 position, producing a lysophosphatidic acid (LysoPA) species. A second acyl chain, typically unsaturated, is added at the sn-2 position by 1-acylglycerol-3-phosphate O-acyltransferase, forming a fully acylated phosphatidic acid (PA). This PA is then activated by CDP-diglyceride synthetase using cytidine triphosphate (CTP) to yield CDP-diacylglycerol (CDP-DG), a key intermediate in the biosynthesis of phospholipids. Through the action of phosphatidylserine synthase, L-serine is incorporated to form phosphatidylserine (PS), which is subsequently decarboxylated by phosphatidylserine decarboxylase to produce phosphatidylethanolamine (PE). This PE can then undergo N-acylation of its ethanolamine headgroup, catalyzed by phospholipase A1, which transfers an additional acyl group (often saturated) from an acyl-CoA to form 1-Acyl-sn-glycero-3-phosphoethanolamine (N-acyl-PE). At this point, the N-acyl-PE molecule may function as a membrane-associated signaling or structural lipid. However, it can also be routed back into central metabolism. Glycerophosphoryl diester phosphodiesterase hydrolyzes the compound to yield 1-acyl-sn-glycerol 3-phosphate, ethanolamine, and a proton. The liberated ethanolamine is further catabolized by ethanolamine ammonia-lyase, which converts it into acetaldehyde and ammonia. Acetaldehyde is then oxidized by acetaldehyde dehydrogenase in the presence of NAD⁺ and Coenzyme A to form acetyl-CoA, a core metabolic intermediate that feeds directly into the TCA cycle or glycolysis via the acetyl-CoA.

Pathway: 1-Acyl-sn-glycero-3-phosphoethanolamine (N-C12:0) metabolism (SMP0677196)